Pathway: Valine, leucine and isoleucine degradation - Burkholderia vietnamiensis LMG 10929
KEGG pathway bve00280
Organism: Burkholderia vietnamiensis LMG 10929 (Prokaryotes > Bacteria > Betaproteobacteria > Burkholderia)
Derived from the reference map by orthology, which does not show that the pathway is active here.
Class: Metabolism > Amino acid metabolism

[Leucine degradation, leucine => acetoacetate + acetyl-CoA (module M00036, partly present)]
Step 1: L-Leucine <=> 4-Methyl-2-oxopentanoate. L-Leucine + 2-Oxoglutarate <=> 4-Methyl-2-oxopentanoate + L-Glutamate (R01090, EC 2.6.1.42). Catalysed by branched-chain amino acid aminotransferase: ilvE (AK36_1277).
Step 2: 4-Methyl-2-oxopentanoate + Enzyme N6-(lipoyl)lysine => [Dihydrolipoyllysine-residue (2-methylpropanoyl)transferase] S-(3-methylbutanoyl)dihydrolipoyllysine. Reaction R07601 then R07602. No gene is listed for this step.
Step 3: [Dihydrolipoyllysine-residue (2-methylpropanoyl)transferase] S-(3-methylbutanoyl)dihydrolipoyllysine => 3-Methylbutanoyl-CoA + Enzyme N6-(dihydrolipoyl)lysine. Reaction R04097. No gene is listed for this step.
Step 4: Enzyme N6-(dihydrolipoyl)lysine => Enzyme N6-(lipoyl)lysine. Enzyme N6-(dihydrolipoyl)lysine + NAD+ <=> Enzyme N6-(lipoyl)lysine + NADH + H+ (R07618, EC 1.8.1.4). Catalysed by dihydrolipoyl dehydrogenase: lpdA (AK36_1753), lpdA (AK36_2376).
Step 5: From the product of step 3: 3-Methylbutanoyl-CoA => 3-Methylcrotonyl-CoA. 3-Methylbutanoyl-CoA + FAD <=> 3-Methylcrotonyl-CoA + FADH2 (R04095, EC 1.3.8.4, 1.3.8.7). Catalysed by acyl-CoA dehydrogenase: AK36_4136, AK36_4833, AK36_5253; isovaleryl-CoA dehydrogenase: AK36_3263.
Step 6: 3-Methylcrotonyl-CoA => 3-Methylglutaconyl-CoA. ATP + 3-Methylcrotonyl-CoA + HCO3- <=> ADP + Orthophosphate + 3-Methylglutaconyl-CoA (R04138, EC 6.4.1.4). Catalysed by 3-methylcrotonyl-CoA carboxylase alpha subunit: AK36_3266; 3-methylcrotonyl-CoA carboxylase beta subunit: AK36_3264.
Step 7: 3-Methylglutaconyl-CoA <=> (S)-3-Hydroxy-3-methylglutaryl-CoA. (S)-3-Hydroxy-3-methylglutaryl-CoA <=> 3-Methylglutaconyl-CoA + H2O (R02085, EC 4.2.1.18). Catalysed by methylglutaconyl-CoA hydratase: AK36_3265, AK36_3825.
Step 8: (S)-3-Hydroxy-3-methylglutaryl-CoA => Acetoacetate. (S)-3-Hydroxy-3-methylglutaryl-CoA <=> Acetyl-CoA + Acetoacetate (R01360, EC 4.1.3.4). Catalysed by hydroxymethylglutaryl-CoA lyase: AK36_952.

[Further reactions]
  (R)-Methylmalonyl-CoA <=> Succinyl-CoA (R00833, EC 5.4.99.2). Catalysed by methylmalonyl-CoA mutase: AK36_5530.
  (S)-2-Methylbutanoyl-CoA => 2-Methylbut-2-enoyl-CoA. (S)-2-Methylbutanoyl-CoA + Acceptor <=> 2-Methylbut-2-enoyl-CoA + Reduced acceptor (R03172, EC 1.3.8.7). Catalysed by acyl-CoA dehydrogenase: AK36_4136, AK36_4833, AK36_5253.
  2-Methylbut-2-enoyl-CoA => (2S,3S)-3-Hydroxy-2-methylbutanoyl-CoA. (2S,3S)-3-Hydroxy-2-methylbutanoyl-CoA <=> 2-Methylbut-2-enoyl-CoA + H2O (R04204, EC 4.2.1.17). Catalysed by enoyl-CoA hydratase: AK36_291.
  2-Methylacetoacetyl-CoA => Propanoyl-CoA + Acetyl-CoA. Propanoyl-CoA + Acetyl-CoA <=> CoA + 2-Methylacetoacetyl-CoA (R00927, EC 2.3.1.16). Catalysed by acetyl-CoA acyltransferase: AK36_1981, AK36_1177.
  Acetyl-CoA <=> Acetoacetyl-CoA. 2 Acetyl-CoA <=> CoA + Acetoacetyl-CoA (R00238, EC 2.3.1.16, 2.3.1.9). Catalysed by acetyl-CoA C-acetyltransferase: AK36_1125, AK36_1981, AK36_2127, thlA (AK36_4684), AK36_5006, AK36_5136; acetyl-CoA acyltransferase: AK36_1981, AK36_1177.
  2-Methylpropanoyl-CoA => 2-Methylprop-2-enoyl-CoA. 2-Methylpropanoyl-CoA + Acceptor <=> 2-Methylprop-2-enoyl-CoA + Reduced acceptor (R02661, EC 1.3.8.7). Catalysed by acyl-CoA dehydrogenase: AK36_4136, AK36_4833, AK36_5253.
  2-Methylprop-2-enoyl-CoA => (S)-3-Hydroxyisobutyryl-CoA. 2-Methylprop-2-enoyl-CoA + H2O <=> (S)-3-Hydroxyisobutyryl-CoA (R04224, EC 4.2.1.17). Catalysed by enoyl-CoA hydratase: AK36_291.
  (S)-3-Hydroxyisobutyrate <=> (S)-Methylmalonate semialdehyde. (S)-3-Hydroxyisobutyrate + NAD+ <=> (S)-Methylmalonate semialdehyde + NADH + H+ (R05066, EC 1.1.1.31). Catalysed by 3-hydroxyisobutyrate dehydrogenase: mmsB (AK36_3428), mmsB (AK36_4297).
  (S)-Methylmalonate semialdehyde => Methylmalonate. (S)-Methylmalonate semialdehyde + NAD+ + H2O <=> Methylmalonate + NADH + H+ (R03869, EC 1.2.1.3). Catalysed by aldehyde dehydrogenase (NAD+): AK36_1488, AK36_2171, AK36_5844, AK36_6024.
  3-Methylcrotonyl-CoA <=> 3-Hydroxyisovaleryl-CoA. 3-Hydroxyisovaleryl-CoA <=> 3-Methylcrotonyl-CoA + H2O (R04137, EC 4.2.1.17). Catalysed by enoyl-CoA hydratase: AK36_291.
  Acetoacetate <=> Acetoacetyl-CoA. Succinyl-CoA + Acetoacetate <=> Succinate + Acetoacetyl-CoA (R00410, EC 2.8.3.5). Catalysed by 3-oxoacid CoA-transferase subunit A: AK36_2513; 3-oxoacid CoA-transferase subunit B: AK36_2512.
  L-Valine <=> 3-Methyl-2-oxobutanoic acid. L-Valine + 2-Oxoglutarate <=> 3-Methyl-2-oxobutanoic acid + L-Glutamate (R01214, EC 2.6.1.42). Catalysed by branched-chain amino acid aminotransferase: ilvE.
  2-Methyl-3-oxopropanoate => Propanoyl-CoA. 2-Methyl-3-oxopropanoate + CoA + NAD+ <=> Propanoyl-CoA + CO2 + NADH + H+ (R00922, EC 1.2.1.27). Catalysed by malonate-semialdehyde dehydrogenase (acetylating) / methylmalonate-semialdehyde dehydrogenase: mmsA (AK36_2549), mmsA (AK36_3427), mmsA (AK36_4055), mmsA (AK36_4296).
  L-Isoleucine <=> (S)-3-Methyl-2-oxopentanoic acid. L-Isoleucine + 2-Oxoglutarate <=> (S)-3-Methyl-2-oxopentanoic acid + L-Glutamate (R02199, EC 2.6.1.42). Catalysed by branched-chain amino acid aminotransferase: ilvE.
  L-3-Aminoisobutanoate <=> (S)-Methylmalonate semialdehyde. L-Alanine + (S)-Methylmalonate semialdehyde <=> Pyruvate + L-3-Aminoisobutanoate (R04187, EC 2.6.1.18). Catalysed by beta-alanine--pyruvate transaminase: AK36_4056.
